Glycolysis/Gluconeogenesis in an organism or community that the file does not name
Subsystem of iUMN146_1321 (pascalaldo/bigg_models_data), a genome-scale metabolic model of an organism or community that the file does not name. It holds 22 reactions and 32 genes.

- D-Glycerate 2-phosphate <=> H2O + Phosphoenolpyruvate in the cytosol. enolase (EC 4.2.1.11), encoded by UM146_02675.
- Phosphoenolpyruvate + H+ + ADP => Pyruvate + ATP in the cytosol. pyruvate kinase (EC 2.7.1.40), encoded by UM146_07880 or UM146_08775.
- CoA + NAD+ + Pyruvate => CO2 + NADH + Acetyl-CoA in the cytosol. pyruvate dehydrogenase (EC 1.2.1, 1.2.1.51, 1.2.4.1), encoded by UM146_23375 and UM146_23380 and UM146_23385.
- Pyruvate + ATP + H2O => Phosphate + Phosphoenolpyruvate + AMP + 2 H+ in the cytosol. phosphoenolpyruvate synthase (EC 2.7.9.2), encoded by UM146_08640.
- D-Glucose 1-phosphate + H2O => D-Glucose + Phosphate in the periplasm. Glucose-1-phosphatase (EC 3.1.3.10), encoded by UM146_12605.
- D-Glycerate 2-phosphate <=> 3-Phospho-D-glycerate in the cytosol. phosphoglycerate mutase (EC 5.4.2.1, 5.4.2.11, 5.4.2.12), encoded by UM146_18225 or UM146_22745 or UM146_13880.
- 3-Phospho-D-glycerate + ATP <=> 3-Phospho-D-glyceroyl phosphate + ADP in the cytosol. phosphoglycerate kinase (EC 2.7.2.3), encoded by UM146_01915.
- Phosphate + Glyceraldehyde 3-phosphate + NAD+ <=> NADH + H+ + 3-Phospho-D-glyceroyl phosphate in the cytosol. glyceraldehyde-3-phosphate dehydrogenase (EC 1.2.1.12, 1.2.1.59), encoded by UM146_08250.
- D-Fructose 6-phosphate <=> Dihydroxyacetone + Glyceraldehyde 3-phosphate in the cytosol. fructose 6-phosphate aldolase (EC 4.1.2), encoded by UM146_13525 or UM146_19990.
- D-Fructose 1,6-bisphosphate <=> Glyceraldehyde 3-phosphate + Dihydroxyacetone phosphate in the cytosol. fructose-bisphosphate aldolase (EC 4.1.2.13), encoded by UM146_06305 or UM146_08280 or UM146_01920.
- Dihydroxyacetone phosphate <=> Glyceraldehyde 3-phosphate in the cytosol. triose-phosphate isomerase (EC 5.3.1.1), encoded by UM146_19825.
- H2O + D-Fructose 1,6-bisphosphate => D-Fructose 6-phosphate + Phosphate in the cytosol. fructose-bisphosphatase (EC 3.1.3.11), encoded by UM146_19855 or UM146_21420 or UM146_01870.
- D-Fructose 6-phosphate + ATP => D-Fructose 1,6-bisphosphate + H+ + ADP in the cytosol. phosphofructokinase (EC 2.7.1.11), encoded by UM146_19810 or UM146_08530.
- D-Glucose 6-phosphate <=> D-Fructose 6-phosphate in the cytosol. glucose-6-phosphate isomerase (EC 5.3.1.9), encoded by UM146_20240.
- D-Glucose 6-phosphate + H2O => Phosphate + D-Glucose in the cytosol. glucose-6-phosphate phosphatase (EC 3.1.3.58, 3.1.3.9), encoded by UM146_13540.
- ATP + D-Glucose => D-Glucose 6-phosphate + H+ + ADP in the cytosol. hexokinase (D-glucose:ATP) (EC 2.7.1.1, 2.7.1.2), encoded by UM146_04660.
- Glycogen => branching glycogen in the cytosol. 1,4-alpha-glucan branching enzyme (glycogen -> bglycogen) (EC 2.4.1.18), encoded by UM146_17265.
- Phosphate + branching glycogen => D-Glucose 1-phosphate in the cytosol. glycogen phosphorylase (EC 2.4.1.1), encoded by UM146_17145.
- D-Glucose 1-phosphate + H+ + ATP => Diphosphate + ADPglucose in the cytosol. glucose-1-phosphate adenylyltransferase (EC 2.7.7.27), encoded by UM146_17255.
- ADPglucose => Glycogen + H+ + ADP in the cytosol. glycogen synthase (ADPGlc) (EC 2.4.1.21), encoded by UM146_17250.
- Phosphate + Glycogen => D-Glucose 1-phosphate in the cytosol. glycogen phosphorylase, encoded by UM146_17145.
- branching glycogen => Glycogen in the cytosol. glycogen debranching enzyme (bglycogen -> glycogen) (EC 2.4.1.18), encoded by UM146_17260.